One subsystem of AGORA2 Salmonella enterica subsp enterica serovar Enteritidis str 648903 1 6, a genome-scale metabolic model of Salmonella enterica subsp enterica serovar Enteritidis str 648903 1 6, version 2.01: 21 reactions and 38 genes.

- ammonioacetone + H2O + O2 => Hydrogen peroxide + methylglyoxal + Ammonium in the cytosol. Aminoacetone:Oxygen Oxidoreductase (Deaminating) (Flavin-Containing) (EC 1.4.3.21, 1.4.3.4, 1.4.3.6), encoded by WP_001094307.1.
- L-aspartate + ATP => 4-Phospho-L-aspartate + ADP in the cytosol. aspartate kinase, irreversible, encoded by 984226.3.2115.peg or 984226.3.692.peg or 984226.3.994.peg.
- L-Aspartate 4-semialdehyde + NADP+ + phosphate <=> 4-Phospho-L-aspartate + H+ + NADPH in the cytosol. aspartate-semialdehyde dehydrogenase (EC 1.2.1.11), encoded by 984226.3.3590_2.peg.
- Choline sulfate + H2O => Choline + H+ + sulfate in the cytosol. Choline sulfate sulfohydrolase (EC 3.1.6.6), encoded by SEEE0316_RS30755.
- Choline + NAD+ => betaine aldehyde + H+ + NADH in the cytosol. choline dehydrogenase (EC 1.1.1.-, 1.1.1.1), encoded by WP_000645184.1 or SEEE0316_RS42505 or SEEE0316_RS44460 or SEEE0316_RS46775 or WP_000152558.1 or WP_000864924.1.
- L-homoserine + NAD+ <=> L-Aspartate 4-semialdehyde + H+ + NADH in the cytosol. homoserine dehydrogenase (NADH) (EC 1.1.1.3), encoded by 984226.3.2115_1.peg or 984226.3.692_1.peg.
- L-homoserine + NADP+ <=> L-Aspartate 4-semialdehyde + H+ + NADPH in the cytosol. homoserine dehydrogenase (NADPH) (EC 1.1.1.3), encoded by 984226.3.2115.peg or 984226.3.692.peg.
- ATP + L-homoserine => ADP + H+ + O-phosphonato-L-homoserine(2-) in the cytosol. homoserine kinase (EC 2.7.1.39), encoded by 984226.3.2116_6.peg.
- H2O + O-phosphonato-L-homoserine(2-) => phosphate + L-threonine in the cytosol. Threonine Synthase (EC 4.2.3.1), encoded by 984226.3.2117.peg.
- L-threonine => Acetaldehyde + Glycine in the cytosol. Threonine aldolase, encoded by 984226.3.3483.peg.
- Glycine + H+ + Lipoylprotein => S-Aminomethyldihydrolipoylprotein + CO2 in the cytosol. glycine-cleavage complex (EC 1.4.4.2), encoded by SEEE0316_RS35715 or WP_001266937.1.
- S-Aminomethyldihydrolipoylprotein + 5,6,7,8-Tetrahydrofolate => Dihydrolipolprotein + 5,10-Methylenetetrahydrofolate + Ammonium in the cytosol. glycine cleavage complex (EC 2.1.2.10), encoded by (SEEE0316_RS35725 and SEEE0316_RS35720) or (WP_001028590.1 or SEEE0316_RS37630).
- Dihydrolipolprotein + NAD+ => H+ + Lipoylprotein + NADH in the cytosol. glycine-cleavage complex (EC 1.8.1.4), encoded by (SEEE0316_RS35720 and SEEE0316_RS35715) or (SEEE0316_RS35720 and unknown genes.
- L-serine + 5,6,7,8-Tetrahydrofolate <=> Glycine + H2O + 5,10-Methylenetetrahydrofolate in the cytosol. Glycine Hydroxymethyltransferase, Reversible (EC 2.1.2.1), encoded by 984226.3.247.peg or 984226.3.687.peg.
- Acetyl-CoA + Glycine <=> L-2-amino-3-oxobutanoic acid + CoA in the cytosol. glycine C-acetyltransferase (EC 2.3.1.29), encoded by 984226.3.2843_4.peg.
- NAD+ + L-threonine => L-2-amino-3-oxobutanoic acid + H+ + NADH in the cytosol. L-threonine dehydrogenase (EC 1.1.1.103), encoded by 984226.3.2842.peg.
- L-threonine => 2-Oxobutanoate + Ammonium in the cytosol. L-Threonine Deaminase (EC 4.3.1.19), encoded by 984226.3.2605_2.peg or 984226.3.3185_3.peg.
- H2O + H+ + O-Carbamoyl-L-serine <=> CO2 + 2 Ammonium + Pyruvate in the cytosol. O-carbamoyl-L-serine ammonia-lyase (decarboxylating; pyruvate-forming), encoded by WP_000624273.1 or WP_000443206.1 or WP_000626384.1.
- 3-phosphonatooxypyruvate(3-) + L-glutamate => 2-Oxoglutarate + O-Phospho-L-serine in the cytosol. Phosphoserine Transaminase (EC 2.6.1.52), encoded by 984226.3.346_2.peg.
- H2O + O-Phospho-L-serine => phosphate + L-serine in the cytosol. Phosphoserine Phosphatase (L-Serine) (EC 3.1.3.3), encoded by 984226.3.1392_4.peg or 984226.3.2092_4.peg or 984226.3.2093_4.peg.
- D-serine => Ammonium + Pyruvate in the cytosol. d_Serine deaminase (EC 4.3.1.18), encoded by WP_000427986.1 or SEEE0316_RS38200.

Genes: WP_001094307.1, 984226.3.3590_2.peg, 984226.3.2115.peg, 984226.3.692.peg, 984226.3.994.peg, WP_000645184.1, SEEE0316_RS42505, SEEE0316_RS44460, SEEE0316_RS46775, WP_000152558.1, WP_000864924.1, SEEE0316_RS30755, SEEE0316_RS35715, WP_001266937.1, SEEE0316_RS35725, SEEE0316_RS35720, WP_001028590.1, SEEE0316_RS37630, 984226.3.247.peg, 984226.3.687.peg, 984226.3.2843_4.peg, 984226.3.2115_1.peg, 984226.3.692_1.peg, 984226.3.2116_6.peg, WP_000624273.1, WP_000443206.1, WP_000626384.1, 984226.3.346_2.peg, 984226.3.1392_4.peg, 984226.3.2092_4.peg, 984226.3.2093_4.peg, WP_000427986.1, SEEE0316_RS38200, 984226.3.3483.peg, 984226.3.2842.peg, 984226.3.2605_2.peg, 984226.3.3185_3.peg, 984226.3.2117.peg

Subsystem: Glycine, serine, alanine, and threonine metabolism